Pathway: Carbon metabolism - Pelosinus sp. UFO1
KEGG pathway puf01200
Organism: Pelosinus sp. UFO1 (Prokaryotes > Bacteria > other Bacillota > Pelosinus)
Derived from the reference map by orthology, which does not show that the pathway is active here.
Class: Pathway map

Pentose phosphate pathway (Pentose phosphate cycle) (module M00004, complete in this genome):
1. beta-D-Glucose 6-phosphate => D-Glucono-1,5-lactone 6-phosphate. beta-D-Glucose 6-phosphate + NADP+ <=> D-Glucono-1,5-lactone 6-phosphate + NADPH + H+ (R02736, EC 1.1.1.363, 1.1.1.49). Catalysed by glucose-6-phosphate 1-dehydrogenase: UFO1_0957. Alternatively: beta-D-Glucose 6-phosphate + NAD+ <=> D-Glucono-1,5-lactone 6-phosphate + NADH + H+ (R10907, EC 1.1.1.363). Catalysed by glucose-6-phosphate 1-dehydrogenase: UFO1_0957.
2. D-Glucono-1,5-lactone 6-phosphate => 6-Phospho-D-gluconate. D-Glucono-1,5-lactone 6-phosphate + H2O <=> 6-Phospho-D-gluconate (R02035, EC 3.1.1.31). Catalysed by 6-phosphogluconolactonase: UFO1_0958; 6-phosphogluconolactonase: UFO1_3005.
3. 6-Phospho-D-gluconate => D-Ribulose 5-phosphate. 6-Phospho-D-gluconate + NADP+ <=> D-Ribulose 5-phosphate + CO2 + NADPH + H+ (R01528, EC 1.1.1.44). Catalysed by 6-phosphogluconate dehydrogenase: UFO1_4433. Alternatively: 6-Phospho-D-gluconate + NAD+ <=> D-Ribulose 5-phosphate + CO2 + NADH + H+ (R10221, EC 1.1.1.343). Catalysed by 6-phosphogluconate dehydrogenase: UFO1_4433.
4. D-Ribulose 5-phosphate <=> D-Xylulose 5-phosphate (R01529, EC 5.1.3.1). Catalysed by ribulose-phosphate 3-epimerase: UFO1_2379.
5. From the product of step 3: D-Ribulose 5-phosphate <=> D-Ribose 5-phosphate. D-Ribose 5-phosphate <=> D-Ribulose 5-phosphate (R01056, EC 5.3.1.6). Catalysed by ribose 5-phosphate isomerase B: UFO1_3932, UFO1_4283.
6. D-Ribose 5-phosphate + D-Xylulose 5-phosphate <=> Sedoheptulose 7-phosphate + D-Glyceraldehyde 3-phosphate. Sedoheptulose 7-phosphate + D-Glyceraldehyde 3-phosphate <=> D-Ribose 5-phosphate + D-Xylulose 5-phosphate (R01641, EC 2.2.1.1). Catalysed by transketolase: UFO1_0100, UFO1_0101, UFO1_0872, UFO1_0873, UFO1_1796, UFO1_1797, UFO1_3930, UFO1_3931, UFO1_4077, UFO1_4078, UFO1_4508.
7. Sedoheptulose 7-phosphate + D-Glyceraldehyde 3-phosphate <=> D-Erythrose 4-phosphate + D-Fructose 6-phosphate (R08575, EC 2.2.1.2). Catalysed by transaldolase: UFO1_0461, UFO1_1048.
8. D-Erythrose 4-phosphate + D-Xylulose 5-phosphate <=> D-Fructose 6-phosphate + D-Glyceraldehyde 3-phosphate. D-Fructose 6-phosphate + D-Glyceraldehyde 3-phosphate <=> D-Erythrose 4-phosphate + D-Xylulose 5-phosphate (R01067, EC 2.2.1.1). Catalysed by transketolase: UFO1_0100, UFO1_0101, UFO1_0872, UFO1_0873, UFO1_1796, UFO1_1797, UFO1_3930, UFO1_3931, UFO1_4077, UFO1_4078, UFO1_4508.
9. D-Fructose 6-phosphate <=> alpha-D-Glucose 6-phosphate. alpha-D-Glucose 6-phosphate <=> D-Fructose 6-phosphate (R13199, EC 5.3.1.9). Catalysed by glucose-6-phosphate isomerase: UFO1_3741, UFO1_4138.
10. alpha-D-Glucose 6-phosphate <=> beta-D-Glucose 6-phosphate (R02739, EC 5.3.1.9). Catalysed by glucose-6-phosphate isomerase: UFO1_3741, UFO1_4138.

Glycolysis (Embden-Meyerhof pathway), glucose => pyruvate (module M00001, complete in this genome):
1. alpha-D-Glucose => alpha-D-Glucose 6-phosphate. ATP + alpha-D-Glucose <=> ADP + alpha-D-Glucose 6-phosphate (R01786, EC 2.7.1.1). Catalysed by hexokinase: UFO1_4440.
2. alpha-D-Glucose 6-phosphate <=> D-Fructose 6-phosphate. Reaction R13199 (UFO1_3741, UFO1_4138), as in step 9 of module M00004.
3. D-Fructose 6-phosphate => D-Fructose 1,6-bisphosphate. ATP + D-Fructose 6-phosphate <=> ADP + D-Fructose 1,6-bisphosphate (R00756, EC 2.7.1.11). Catalysed by 6-phosphofructokinase 1: UFO1_0105, UFO1_1082, UFO1_3929; ATP-dependent phosphofructokinase / diphosphate-dependent phosphofructokinase: UFO1_0080, UFO1_0549, UFO1_0973.
4. D-Fructose 1,6-bisphosphate <=> Glycerone phosphate + D-Glyceraldehyde 3-phosphate (R01068, EC 4.1.2.13). Catalysed by fructose-bisphosphate aldolase, class II: UFO1_0259, UFO1_0723, UFO1_1321, UFO1_1478, UFO1_1870, UFO1_3174, UFO1_3742.
5. Glycerone phosphate <=> D-Glyceraldehyde 3-phosphate. D-Glyceraldehyde 3-phosphate <=> Glycerone phosphate (R01015, EC 5.3.1.1). Catalysed by triosephosphate isomerase (TIM): UFO1_4016.
6. D-Glyceraldehyde 3-phosphate <=> 3-Phospho-D-glyceroyl phosphate. D-Glyceraldehyde 3-phosphate + Orthophosphate + NAD+ <=> 3-Phospho-D-glyceroyl phosphate + NADH + H+ (R01061, EC 1.2.1.12). Catalysed by glyceraldehyde 3-phosphate dehydrogenase (phosphorylating): UFO1_2133, UFO1_4018.
7. 3-Phospho-D-glyceroyl phosphate <=> 3-Phospho-D-glycerate. ATP + 3-Phospho-D-glycerate <=> ADP + 3-Phospho-D-glyceroyl phosphate (R01512, EC 2.7.2.3). Catalysed by phosphoglycerate kinase: UFO1_4017.
8. 3-Phospho-D-glycerate <=> 2-Phospho-D-glycerate. 2-Phospho-D-glycerate <=> 3-Phospho-D-glycerate (R01518, EC 5.4.2.11, 5.4.2.12). Catalysed by 2,3-bisphosphoglycerate-independent phosphoglycerate mutase: UFO1_4015; 2,3-bisphosphoglycerate-dependent phosphoglycerate mutase: UFO1_3993.
9. 2-Phospho-D-glycerate <=> Phosphoenolpyruvate. 2-Phospho-D-glycerate <=> Phosphoenolpyruvate + H2O (R00658, EC 4.2.1.11). Catalysed by enolase 1/2/3: UFO1_4014.
10. Phosphoenolpyruvate => Pyruvate. ATP + Pyruvate <=> ADP + Phosphoenolpyruvate (R00200, EC 2.7.1.40). Catalysed by pyruvate kinase: UFO1_1563, UFO1_4011, UFO1_4020.

Citrate cycle, second carbon oxidation, 2-oxoglutarate => oxaloacetate (module M00011, complete in this genome):
1. 2-Oxoglutarate + Enzyme N6-(lipoyl)lysine => [Dihydrolipoyllysine-residue succinyltransferase] S-succinyldihydrolipoyllysine. Reaction R00621 then R03316 or R01700. No gene is listed for this step.
2. [Dihydrolipoyllysine-residue succinyltransferase] S-succinyldihydrolipoyllysine => Succinyl-CoA + Enzyme N6-(dihydrolipoyl)lysine. Reaction R02570. No gene is listed for this step.
3. Enzyme N6-(dihydrolipoyl)lysine => Enzyme N6-(lipoyl)lysine. Enzyme N6-(dihydrolipoyl)lysine + NAD+ <=> Enzyme N6-(lipoyl)lysine + NADH + H+ (R07618, EC 1.8.1.4). Catalysed by dihydrolipoyl dehydrogenase: UFO1_2006.
- Alternative to steps 1-2: 2-Oxoglutarate <=> Succinyl-CoA. 2 Reduced ferredoxin + Succinyl-CoA + CO2 + 2 H+ <=> 2 Oxidized ferredoxin + 2-Oxoglutarate + CoA (R01197, EC 1.2.7.11, 1.2.7.3). Catalysed by 2-oxoglutarate/2-oxoacid ferredoxin oxidoreductase subunit alpha: UFO1_0960, UFO1_1000, UFO1_2346, UFO1_3233, UFO1_3586; 2-oxoglutarate/2-oxoacid ferredoxin oxidoreductase subunit beta: UFO1_0959, UFO1_1001, UFO1_2345, UFO1_3232, UFO1_3585; 2-oxoglutarate ferredoxin oxidoreductase subunit delta: UFO1_0999, UFO1_2347, UFO1_3234, UFO1_3587; 2-oxoglutarate ferredoxin oxidoreductase subunit gamma: UFO1_1002, UFO1_2344, UFO1_3231, UFO1_3584.
4. Succinyl-CoA <=> Succinate. Succinyl-CoA + Acetate <=> Acetyl-CoA + Succinate (R10343, EC 2.8.3.18). Catalysed by succinyl-CoA:acetate CoA-transferase: UFO1_2963, UFO1_3045.
5. Succinate <=> Fumarate. Quinone + Succinate <=> Hydroquinone + Fumarate (R02164, EC 1.3.5.1). Catalysed by succinate dehydrogenase flavoprotein subunit: UFO1_3063; succinate dehydrogenase iron-sulfur subunit: UFO1_3062; succinate dehydrogenase cytochrome b subunit: UFO1_3064.
6. Fumarate <=> (S)-Malate. (S)-Malate <=> Fumarate + H2O (R01082, EC 4.2.1.2). Catalysed by fumarate hydratase subunit alpha: UFO1_3066; fumarate hydratase subunit beta: UFO1_3065; fumarate hydratase, class II: UFO1_0995.
7. (S)-Malate <=> Oxaloacetate. (S)-Malate + NAD+ <=> Oxaloacetate + NADH + H+ (R00342, EC 1.1.1.37). Catalysed by malate dehydrogenase: UFO1_4059.

Glycine cleavage system (module M00621, complete in this genome):
1. Glycine + Lipoylprotein <=> [Protein]-S8-aminomethyldihydrolipoyllysine + CO2 (R03425, EC 1.4.4.2). Catalysed by glycine cleavage system P protein (glycine dehydrogenase) subunit 1: UFO1_2001; glycine cleavage system P protein (glycine dehydrogenase) subunit 2: UFO1_2002.
2. [Protein]-S8-aminomethyldihydrolipoyllysine + Tetrahydrofolate <=> Dihydrolipoylprotein + 5,10-Methylenetetrahydrofolate + Ammonia (R04125, EC 2.1.2.10). Catalysed by glycine cleavage system T protein (aminomethyltransferase): UFO1_1999.
3. Dihydrolipoylprotein => Lipoylprotein. Dihydrolipoylprotein + NAD+ <=> Lipoylprotein + NADH + H+ (R03815, EC 1.8.1.4). Catalysed by dihydrolipoyl dehydrogenase: UFO1_2006.
4. From the substrate of step 2: Glycine + Tetrahydrofolate => Ammonia + 5,10-Methylenetetrahydrofolate. Glycine + Tetrahydrofolate + NAD+ <=> 5,10-Methylenetetrahydrofolate + Ammonia + CO2 + NADH + H+ (R01221, EC 1.4.1.27). Catalysed by glycine cleavage system P protein (glycine dehydrogenase) subunit 1: UFO1_2001; glycine cleavage system P protein (glycine dehydrogenase) subunit 2: UFO1_2002; dihydrolipoyl dehydrogenase: UFO1_2006; glycine cleavage system T protein (aminomethyltransferase): UFO1_1999; glycine cleavage system H protein: UFO1_2000.

Serine biosynthesis, glycerate-3P => serine (module M00020, complete in this genome):
1. 3-Phospho-D-glycerate => 3-Phosphonooxypyruvate. 3-Phospho-D-glycerate + NAD+ <=> 3-Phosphonooxypyruvate + NADH + H+ (R01513, EC 1.1.1.95). Catalysed by D-3-phosphoglycerate dehydrogenase / 2-oxoglutarate reductase: UFO1_3736, UFO1_4366.
2. 3-Phosphonooxypyruvate => O-Phospho-L-serine. O-Phospho-L-serine + 2-Oxoglutarate <=> 3-Phosphonooxypyruvate + L-Glutamate (R04173, EC 2.6.1.52). Catalysed by phosphoserine aminotransferase: UFO1_4364.
3. O-Phospho-L-serine => L-Serine. O-Phospho-L-serine + H2O <=> L-Serine + Orthophosphate (R00582, EC 3.1.3.3). Catalysed by phosphoserine phosphatase: UFO1_2206.

Pyruvate oxidation, pyruvate => acetyl-CoA (module M00307, complete in this genome):
1. Pyruvate + Thiamin diphosphate => 2-(alpha-Hydroxyethyl)thiamine diphosphate. Reaction R00014. No gene is listed for this step.
2. 2-(alpha-Hydroxyethyl)thiamine diphosphate + Enzyme N6-(lipoyl)lysine => [Dihydrolipoyllysine-residue acetyltransferase] S-acetyldihydrolipoyllysine + Thiamin diphosphate. Reaction R03270. No gene is listed for this step.
3. [Dihydrolipoyllysine-residue acetyltransferase] S-acetyldihydrolipoyllysine => Acetyl-CoA + Enzyme N6-(dihydrolipoyl)lysine. Reaction R02569. No gene is listed for this step.
- Alternative to steps 1-3: Pyruvate => Acetyl-CoA. Pyruvate + CoA + NAD+ <=> Acetyl-CoA + CO2 + NADH + H+ (R00209, EC 1.2.1.104). Catalysed by dihydrolipoyl dehydrogenase: UFO1_2006. Alternatively: 2 Reduced ferredoxin + Acetyl-CoA + CO2 + 2 H+ <=> 2 Oxidized ferredoxin + Pyruvate + CoA (R01196, EC 1.2.7.1, 1.2.7.11). Catalysed by 2-oxoglutarate/2-oxoacid ferredoxin oxidoreductase subunit alpha: UFO1_0960, UFO1_1000, UFO1_2346, UFO1_3233, UFO1_3586; 2-oxoglutarate/2-oxoacid ferredoxin oxidoreductase subunit beta: UFO1_0959, UFO1_1001, UFO1_2345, UFO1_3232, UFO1_3585; pyruvate-ferredoxin/flavodoxin oxidoreductase: UFO1_0264, UFO1_1062, UFO1_1353. Alternatively: Pyruvate + CoA + Oxidized flavodoxin <=> Acetyl-CoA + CO2 + Reduced flavodoxin (R10866, EC 1.2.8.1). Catalysed by pyruvate-ferredoxin/flavodoxin oxidoreductase: UFO1_0264, UFO1_1062, UFO1_1353.
4. Enzyme N6-(dihydrolipoyl)lysine => Enzyme N6-(lipoyl)lysine. Reaction R07618 (UFO1_2006), as in step 3 of module M00011.

Phosphate acetyltransferase-acetate kinase pathway, acetyl-CoA => acetate (module M00579, complete in this genome):
1. Acetyl-CoA <=> Acetyl phosphate. Acetyl-CoA + Orthophosphate <=> CoA + Acetyl phosphate (R00230, EC 2.3.1.8). Catalysed by phosphate acetyltransferase: UFO1_3367, UFO1_4039; putative phosphotransacetylase: UFO1_1122, UFO1_2348.
2. Acetyl phosphate <=> Acetate. ATP + Acetate <=> ADP + Acetyl phosphate (R00315, EC 2.7.2.1). Catalysed by acetate kinase: UFO1_2057.

Reductive pentose phosphate cycle (Calvin cycle) (module M00165, partly present):
1. CO2 + D-Ribulose 1,5-bisphosphate => 3-Phospho-D-glycerate. Reaction R00024. No gene is listed for this step.
2. 3-Phospho-D-glycerate <=> 3-Phospho-D-glyceroyl phosphate. Reaction R01512 (UFO1_4017), as in step 7 of module M00001.
3. 3-Phospho-D-glyceroyl phosphate <=> D-Glyceraldehyde 3-phosphate. Reaction R01061 (UFO1_2133, UFO1_4018), as in step 6 of module M00001.
4. D-Glyceraldehyde 3-phosphate <=> Glycerone phosphate. Reaction R01015 (UFO1_4016), as in step 5 of module M00001.
5. D-Glyceraldehyde 3-phosphate + Glycerone phosphate <=> D-Fructose 1,6-bisphosphate. Reaction R01068 (UFO1_0259, UFO1_0723, UFO1_1321, UFO1_1478, UFO1_1870, UFO1_3174, UFO1_3742), as in step 4 of module M00001.
6. D-Fructose 1,6-bisphosphate => D-Fructose 6-phosphate. D-Fructose 1,6-bisphosphate + H2O <=> D-Fructose 6-phosphate + Orthophosphate (R00762, EC 3.1.3.11). Catalysed by fructose-1,6-bisphosphatase II: UFO1_0462.
7. D-Fructose 6-phosphate + D-Glyceraldehyde 3-phosphate <=> D-Erythrose 4-phosphate + D-Xylulose 5-phosphate. Reaction R01067 (UFO1_0100, UFO1_0101, UFO1_0872, UFO1_0873, UFO1_1796, UFO1_1797, UFO1_3930, UFO1_3931, UFO1_4077, UFO1_4078, UFO1_4508), as in step 8 of module M00004.
8. D-Erythrose 4-phosphate + Glycerone phosphate => Sedoheptulose 1,7-bisphosphate. Sedoheptulose 1,7-bisphosphate <=> Glycerone phosphate + D-Erythrose 4-phosphate (R01829, EC 4.1.2.13). Catalysed by fructose-bisphosphate aldolase, class II: UFO1_0259, UFO1_0723, UFO1_1321, UFO1_1478, UFO1_1870, UFO1_3174, UFO1_3742.
9. From the product of step 7: D-Erythrose 4-phosphate + D-Fructose 6-phosphate <=> Sedoheptulose 7-phosphate + D-Glyceraldehyde 3-phosphate. Reaction R08575 (UFO1_0461, UFO1_1048), as in step 7 of module M00004.
10. From the product of step 8: Sedoheptulose 1,7-bisphosphate => Sedoheptulose 7-phosphate. Reaction R01845. No gene is listed for this step.
11. Sedoheptulose 7-phosphate + D-Glyceraldehyde 3-phosphate <=> D-Ribose 5-phosphate + D-Xylulose 5-phosphate. Reaction R01641 (UFO1_0100, UFO1_0101, UFO1_0872, UFO1_0873, UFO1_1796, UFO1_1797, UFO1_3930, UFO1_3931, UFO1_4077, UFO1_4078, UFO1_4508), as in step 6 of module M00004.
12. D-Ribose 5-phosphate <=> D-Ribulose 5-phosphate. Reaction R01056 (UFO1_3932, UFO1_4283), as in step 5 of module M00004.
13. From the product of step 11: D-Xylulose 5-phosphate <=> D-Ribulose 5-phosphate. Reaction R01529 (UFO1_2379), as in step 4 of module M00004.
14. D-Ribulose 5-phosphate => D-Ribulose 1,5-bisphosphate. Reaction R01523. No gene is listed for this step.

Reductive acetyl-CoA pathway (Wood-Ljungdahl pathway) (module M00377, partly present):
1. CO2 <=> CO. CO + H2O + 2 Oxidized ferredoxin <=> CO2 + 2 Reduced ferredoxin + 2 H+ (R07157, EC 1.2.7.4). Catalysed by anaerobic carbon-monoxide dehydrogenase catalytic subunit: UFO1_0648, UFO1_2774.
2. From the substrate of step 1: CO2 => Formate. CO2 + Hydrogen <=> Formate (R12754, EC 1.17.98.5, 1.17.98.-). Catalysed by iron hydrogenase HydA2: UFO1_1823; FeS-containing electron transfer protein: UFO1_1822, UFO1_1824.
3. Formate + Tetrahydrofolate => 10-Formyltetrahydrofolate. Tetrahydrofolate + Formate + ATP <=> ADP + Orthophosphate + 10-Formyltetrahydrofolate (R00943, EC 6.3.4.3). Catalysed by formate--tetrahydrofolate ligase: UFO1_3017, UFO1_4411.
4. 10-Formyltetrahydrofolate => 5,10-Methenyltetrahydrofolate. 5,10-Methenyltetrahydrofolate + H2O <=> 10-Formyltetrahydrofolate + H+ (R01655, EC 3.5.4.9). Catalysed by methylenetetrahydrofolate dehydrogenase (NADP+) / methenyltetrahydrofolate cyclohydrolase: UFO1_3018; methenyltetrahydrofolate cyclohydrolase: UFO1_4406.
5. 5,10-Methenyltetrahydrofolate => 5,10-Methylenetetrahydrofolate. 5,10-Methylenetetrahydrofolate + NADP+ <=> 5,10-Methenyltetrahydrofolate + NADPH (R01220, EC 1.5.1.5). Catalysed by methylenetetrahydrofolate dehydrogenase (NADP+) / methenyltetrahydrofolate cyclohydrolase: UFO1_3018.
6. 5,10-Methylenetetrahydrofolate => 5-Methyltetrahydrofolate. 5-Methyltetrahydrofolate + NAD+ <=> 5,10-Methylenetetrahydrofolate + NADH + H+ (R07168, EC 1.5.1.54). Catalysed by methylenetetrahydrofolate reductase (NADH): UFO1_4494.
7. CO + 5-Methyltetrahydrofolate => Tetrahydrofolate + Acetyl-CoA. Reaction R02289 then R08433 or R10243. No gene is listed for this step.

Semi-phosphorylative Entner-Doudoroff pathway, gluconate => glycerate-3P (module M00308, partly present):
1. D-Gluconic acid => 2-Dehydro-3-deoxy-D-gluconate. Reaction R01538. No gene is listed for this step.
2. 2-Dehydro-3-deoxy-D-gluconate => 2-Dehydro-3-deoxy-6-phospho-D-gluconate. ATP + 2-Dehydro-3-deoxy-D-gluconate <=> ADP + 2-Dehydro-3-deoxy-6-phospho-D-gluconate (R01541, EC 2.7.1.45). Catalysed by 2-dehydro-3-deoxygluconokinase: UFO1_3801, UFO1_3832.
3. 2-Dehydro-3-deoxy-6-phospho-D-gluconate <=> D-Glyceraldehyde 3-phosphate + Pyruvate (R05605, EC 4.1.2.14). Catalysed by 2-dehydro-3-deoxyphosphogluconate aldolase / (4S)-4-hydroxy-2-oxoglutarate aldolase: UFO1_0363, UFO1_3800, UFO1_3828.
4. D-Glyceraldehyde 3-phosphate <=> 3-Phospho-D-glyceroyl phosphate. Reaction R01061 (UFO1_2133, UFO1_4018), as in step 6 of module M00001.
5. 3-Phospho-D-glyceroyl phosphate <=> 3-Phospho-D-glycerate. Reaction R01512 (UFO1_4017), as in step 7 of module M00001.

Propanoyl-CoA metabolism, propanoyl-CoA => succinyl-CoA (module M00741, partly present):
1. Propanoyl-CoA => (S)-Methylmalonyl-CoA. Reaction R01859. No gene is listed for this step.
2. (S)-Methylmalonyl-CoA => (R)-Methylmalonyl-CoA. (R)-Methylmalonyl-CoA <=> (S)-Methylmalonyl-CoA (R02765, EC 5.1.99.1). Catalysed by methylmalonyl-CoA/ethylmalonyl-CoA epimerase: UFO1_2959, UFO1_3041.
3. (R)-Methylmalonyl-CoA <=> Succinyl-CoA (R00833, EC 5.4.99.2). Catalysed by methylmalonyl-CoA mutase, N-terminal domain: UFO1_2962, UFO1_3044; methylmalonyl-CoA mutase, C-terminal domain: UFO1_2961, UFO1_3043.

Further reactions:
- Acetyl-CoA => Malonyl-CoA. ATP + Acetyl-CoA + HCO3- <=> ADP + Orthophosphate + Malonyl-CoA (R00742, EC 6.4.1.2). Catalysed by acetyl-CoA carboxylase, biotin carboxylase subunit: UFO1_2729, UFO1_4066; acetyl-CoA carboxylase biotin carboxyl carrier protein: UFO1_2732.
- Crotonoyl-CoA <=> (S)-3-Hydroxybutanoyl-CoA. (S)-3-Hydroxybutanoyl-CoA <=> Crotonoyl-CoA + H2O (R03026, EC 4.2.1.150). Catalysed by short-chain-enoyl-CoA hydratase: UFO1_3169.
- Acetoacetyl-CoA <=> Acetyl-CoA. 2 Acetyl-CoA <=> CoA + Acetoacetyl-CoA (R00238, EC 2.3.1.9). Catalysed by acetyl-CoA C-acetyltransferase: UFO1_0207, UFO1_3093, UFO1_3282, UFO1_3314, UFO1_3688.
- (R)-3-Hydroxybutanoyl-CoA <=> Crotonoyl-CoA. (R)-3-Hydroxybutanoyl-CoA <=> Crotonoyl-CoA + H2O (R03027, EC 4.2.1.55). Catalysed by 3-hydroxybutyryl-CoA dehydratase: UFO1_3308.
- (2S)-Ethylmalonyl-CoA <=> (2R)-Ethylmalonyl-CoA (R09979, EC 5.1.99.1). Catalysed by methylmalonyl-CoA/ethylmalonyl-CoA epimerase: UFO1_2959, UFO1_3041.
- Pyruvate => Phosphoenolpyruvate. ATP + Pyruvate + Orthophosphate <=> AMP + Phosphoenolpyruvate + Diphosphate (R00206, EC 2.7.9.1). Catalysed by pyruvate, orthophosphate dikinase: UFO1_4403.
- Hydrogen peroxide => Oxygen. 2 Hydrogen peroxide <=> Oxygen + 2 H2O (R00009, EC 1.11.1.6). Catalysed by catalase: UFO1_1192.
- Glycine => L-Serine. 5,10-Methylenetetrahydrofolate + Glycine + H2O <=> Tetrahydrofolate + L-Serine (R00945, EC 2.1.2.1). Catalysed by glycine hydroxymethyltransferase: UFO1_4281.
- Hydroxypyruvate => D-Glycerate. D-Glycerate + NAD+ <=> Hydroxypyruvate + NADH + H+ (R01388, EC 1.1.1.29). Catalysed by glycerate dehydrogenase: UFO1_0103, UFO1_3142, UFO1_4550.
- (S)-Malate <=> Pyruvate. (S)-Malate + NAD+ <=> Pyruvate + CO2 + NADH + H+ (R00214, EC 1.1.1.38). Catalysed by malate dehydrogenase (oxaloacetate-decarboxylating): UFO1_3686.
- Propanoyl-CoA => Propenoyl-CoA. Electron-transferring flavoprotein + Propanoyl-CoA <=> Reduced electron-transferring flavoprotein + Propenoyl-CoA (R04432, EC 1.3.8.1). Catalysed by butyryl-CoA dehydrogenase: UFO1_3172, UFO1_3313.
- 3-Oxopropanoate => Acetyl-CoA. 3-Oxopropanoate + CoA + NAD+ <=> Acetyl-CoA + CO2 + NADH + H+ (R00705, EC 1.2.1.18, 1.2.1.27). Catalysed by malonate-semialdehyde dehydrogenase (acetylating) / methylmalonate-semialdehyde dehydrogenase: UFO1_3175.
- 3-Oxopropanoate => Acetyl-CoA. 3-Oxopropanoate + CoA + NADP+ <=> Acetyl-CoA + CO2 + NADPH + H+ (R00706, EC 1.2.1.18). Catalysed by malonate-semialdehyde dehydrogenase (acetylating) / methylmalonate-semialdehyde dehydrogenase: UFO1_3175.
- Dimethylamine => 2-(Methylthio)ethanesulfonate. Dimethylamine + Coenzyme M <=> 2-(Methylthio)ethanesulfonate + Methylamine (R09999, EC 2.1.1.247, 2.1.1.249). Catalysed by dimethylamine corrinoid protein: UFO1_2877.
- D-arabino-Hex-3-ulose 6-phosphate <=> D-Fructose 6-phosphate (R05339, EC 5.3.1.27). Catalysed by 6-phospho-3-hexuloisomerase: UFO1_0637.
- Oxaloacetate => Phosphoenolpyruvate. ATP + Oxaloacetate <=> ADP + Phosphoenolpyruvate + CO2 (R00341, EC 4.1.1.49). Catalysed by phosphoenolpyruvate carboxykinase (ATP): UFO1_2132, UFO1_2621.
- L-Serine => O-Acetyl-L-serine. L-Serine + Acetyl-CoA <=> O-Acetyl-L-serine + CoA (R00586, EC 2.3.1.30). Catalysed by serine O-acetyltransferase: UFO1_0541.
- D-Ribose 5-phosphate <=> 5-Phospho-alpha-D-ribose 1-diphosphate. ATP + D-Ribose 5-phosphate <=> AMP + 5-Phospho-alpha-D-ribose 1-diphosphate (R01049, EC 2.7.6.1). Catalysed by ribose-phosphate pyrophosphokinase: UFO1_4298.
- L-Glutamate => L-threo-3-Methylaspartate. L-threo-3-Methylaspartate <=> L-Glutamate (R00262, EC 5.4.99.1). Catalysed by methylaspartate mutase sigma subunit: UFO1_3076; methylaspartate mutase epsilon subunit: UFO1_3074.
- L-threo-3-Methylaspartate => Mesaconate. L-threo-3-Methylaspartate <=> Mesaconate + Ammonia (R03696, EC 4.3.1.2). Catalysed by methylaspartate ammonia-lyase: UFO1_3073.
- D-Glyceraldehyde => D-Glycerate. D-Glyceraldehyde + H2O + Oxidized ferredoxin <=> D-Glycerate + H+ + Reduced ferredoxin (R08571, EC 1.2.7.5). Catalysed by aldehyde:ferredoxin oxidoreductase: UFO1_3797.
- Butanoyl-CoA => Crotonoyl-CoA. Butanoyl-CoA + FAD <=> FADH2 + Crotonoyl-CoA (R01175, EC 1.3.8.1). Catalysed by butyryl-CoA dehydrogenase: UFO1_3172, UFO1_3313.
- (S)-3-Hydroxybutanoyl-CoA <=> Acetoacetyl-CoA. (S)-3-Hydroxybutanoyl-CoA + NADP+ <=> Acetoacetyl-CoA + NADPH + H+ (R01976, EC 1.1.1.157). Catalysed by 3-hydroxybutyryl-CoA dehydrogenase: UFO1_3310.
- 2-Oxoglutarate => Succinyl-CoA. 2-Oxoglutarate + CoA + NAD+ <=> Succinyl-CoA + CO2 + NADH + H+ (R08549, EC 1.2.1.105). Catalysed by dihydrolipoyl dehydrogenase: UFO1_2006.
- alpha-D-Glucose 6-phosphate <=> beta-D-Fructose 6-phosphate (R02740, EC 5.3.1.9). Catalysed by glucose-6-phosphate isomerase: UFO1_3741, UFO1_4138.
- L-Serine => Ammonia + Pyruvate. L-Serine <=> Pyruvate + Ammonia (R00220, EC 4.3.1.17, 4.3.1.19). Catalysed by L-serine dehydratase: UFO1_2768, UFO1_2769; threonine dehydratase: UFO1_1060, UFO1_3188, UFO1_4300.
- Ammonia => Carbamoyl phosphate. ATP + Ammonia + HCO3- <=> ADP + Carbamoyl phosphate + H2O (R00150, EC 2.7.2.2). Catalysed by carbamate kinase: UFO1_0277, UFO1_1846.
- D-Gluconic acid => 6-Phospho-D-gluconate. ATP + D-Gluconic acid <=> ADP + 6-Phospho-D-gluconate (R01737, EC 2.7.1.12). Catalysed by gluconokinase: UFO1_4784.

Modules complete in this genome:
- Serine biosynthesis, glycerate-3P => serine (M00020)
- Cysteine biosynthesis, serine => cysteine (M00021)
- Citrate cycle, second carbon oxidation, 2-oxoglutarate => oxaloacetate (M00011)
- Glycolysis, core module involving three-carbon compounds (M00002)
- Pentose phosphate pathway (Pentose phosphate cycle) (M00004)
- PRPP biosynthesis, ribose-5P => PRPP (M00005)
- Pentose phosphate pathway, oxidative phase, glucose-6P => ribulose-5P (M00006)
- Glycolysis (Embden-Meyerhof pathway), glucose => pyruvate (M00001)
- Pentose phosphate pathway, non-oxidative phase, fructose-6P => ribose-5P (M00007)
- Glycine cleavage system (M00621)
- Phosphate acetyltransferase-acetate kinase pathway, acetyl-CoA => acetate (M00579)
- Pyruvate oxidation, pyruvate => acetyl-CoA (M00307)
